One subsystem of blankName (saracardoso/Metabolic_Models), a genome-scale metabolic model of Homo sapiens: 12 reactions and 6 genes.

1. MAR02281, EC 1.14.19.1
   H+ + myristoyl-CoA + NADPH + O2 -> (9E)-tetradecenoyl-CoA + 2 H2O + NADP+  (cytosol)
   Genes: SCD or SCD5 Closed in the default model.

2. MAR02282, EC 1.14.19.1
   H+ + myristoyl-CoA + NADPH + O2 -> (7Z)-tetradecenoyl-CoA + 2 H2O + NADP+  (cytosol)
   Genes: SCD or SCD5 Closed in the default model.

3. MAR02284, EC 1.14.19.1
   H+ + myristoyl-CoA + NADPH + O2 -> 5-tetradecenoyl-CoA + 2 H2O + NADP+  (cytosol)
   Genes: SCD or SCD5 Closed in the default model.

4. MAR02286, EC 1.14.19.1
   H+ + NADPH + O2 + palmitoyl-CoA -> 2 H2O + NADP+ + palmitoleoyl-CoA  (cytosol)
   Genes: SCD or SCD5 Closed in the default model.

5. MAR02287, EC 1.14.19.1
   H+ + NADPH + O2 + palmitoyl-CoA -> 7-hexadecenoyl-CoA + 2 H2O + NADP+  (cytosol)
   Genes: SCD or SCD5 Closed in the default model.

6. MAR02292, EC 1.14.19.1
   H+ + NADPH + O2 + stearoyl-CoA -> (13Z)-octadecenoyl-CoA + 2 H2O + NADP+  (cytosol)
   Genes: SCD or SCD5 Closed in the default model.

7. MAR02293, EC 1.14.19.1
   H+ + NADPH + O2 + stearoyl-CoA -> cis-vaccenoyl-CoA + 2 H2O + NADP+  (cytosol)
   Genes: SCD or SCD5

8. MAR02294, EC 1.14.19.1
   H+ + NADPH + O2 + stearoyl-CoA -> 2 H2O + NADP+ + oleoyl-CoA  (cytosol)
   Genes: SCD or SCD5 or FADS6 Closed in the default model.

9. MAR02359, EC 1.14.19.-
   H+ + NADPH + O2 + oleoyl-CoA -> (6Z,9Z)-octadecadienoyl-CoA + 2 H2O + NADP+  (cytosol)
   Genes: FADS2 or FADS1 or FADS3

10. MAR02295, EC 1.14.19.1
   H+ + NADPH + O2 + stearoyl-CoA -> (9E)-octadecenoyl-CoA + 2 H2O + NADP+  (cytosol)
   Genes: SCD or SCD5 Closed in the default model.

11. MAR02296, EC 1.14.19.1
   H+ + NADPH + O2 + stearoyl-CoA -> (7Z)-octadecenoyl-CoA + 2 H2O + NADP+  (cytosol)
   Genes: SCD or SCD5

12. MAR02365, EC 1.14.19.-
   (8Z,11Z)-eicosadienoyl-CoA + H+ + NADPH + O2 -> (5Z,8Z,11Z)-eicosatrienoyl-CoA + 2 H2O + NADP+  (cytosol)
   Genes: FADS2 or FADS1 or FADS3

Subsystem: Fatty acid desaturation (even-chain)